Glycine and Serine Metabolism in an organism or community that the file does not name
Subsystem of EromaleaeSJ2008 (maureencarey/paradigm), a genome-scale metabolic model of an organism or community that the file does not name. It holds 4 reactions and 3 genes.
The model file names no subsystems; reactions are grouped by the subsystem or pathway that their identifiers have in BiGG, VMH, KEGG or MetaCyc, so a group may be only a fragment of its pathway.

- NADP+ + D-Serine → 2-Aminomalonate semialdehyde + H+ + NADPH in the cytosol. D-serine dehydrogenase, encoded by EROM_081160-t26_1-p1.
- L-Serine + 5,6,7,8-Tetrahydrofolate → Glycine + H2O + 5,10-Methylenetetrahydrofolate in the cytosol. Glycine hydroxymethyltransferase, reversible (EC 2.1.2.1), encoded by EROM_011260-t26_1-p1.
- Acetyl-CoA + Glycine → L-2-Amino-3-oxobutanoate + CoA in the cytosol. Glycine C-acetyltransferase (EC 2.3.1.29, 2.3.1.37), encoded by EROM_050740-t26_1-p1.
- NADP+ + L-Serine → 2-Aminomalonate semialdehyde + H+ + NADPH in the cytosol. L-serine dehydrogenase (EC 1.1.1.276), encoded by EROM_081160-t26_1-p1.